Path2Models BMID000000142528: Aflatoxin biosynthesis
Organism: Streptococcus suis (strain JS14)
1 reaction and 4 genes.
The model assigns no subsystems; reactions are grouped by the KEGG pathway of their KEGG reaction, so a group may be only a fragment of its pathway. Arrows are two-way because the pipeline did not curate directions.

- H(+) + malonyl-CoA(5-) + ADP + phosphate ⇌ acetyl-CoA(4-) + ATP + bicarbonate in the intracellular. Acetyl-CoA:carbon-dioxide ligase (ADP-forming) (EC 6.4.1.2), encoded by SSUJS14_1756 or SSUJS14_1757 or SSUJS14_1758 or SSUJS14_1760.

Genes: SSUJS14_1756, SSUJS14_1757, SSUJS14_1758, SSUJS14_1760